One subsystem of EMBL GEMs Rodentibacter pneumotropicus DSM 21403, a genome-scale metabolic model of Rodentibacter pneumotropicus DSM 21403: 6 reactions and 10 genes.
The model file names no subsystems; reactions are grouped by the subsystem or pathway that their identifiers have in BiGG, VMH, KEGG or MetaCyc, so a group may be only a fragment of its pathway.

1. 4-(2-Aminoethyl)-1,2-benzenediol:oxygen oxidoreductase(deaminating)(flavin-containing), EC 1.4.99.4
   Dopamine + H2O + O2 → 3,4-Dihydroxyphenylacetaldehyde + Hydrogen peroxide + Ammonium  (periplasm)

2. Carbamate kinase, EC 2.7.2.2
   ATP + CO2 + Ammonium ⇌ ADP + Carbamoyl phosphate + 2 H+  (cytosol)
   Genes: arcC

3. Nitrate reductase (Ubiquinol-8)
   Ubiquinol-8 [cytosol] + Nitrate [periplasm] → Ubiquinone-8 [cytosol] + H2O [periplasm] + Nitrite [periplasm]
   Genes: (TR34_RS00565 and TR34_RS00560 and napA) or (TR34_RS00565 and TR34_RS00560 and napH and napG and napA)

4. Nitrite Reductase (Ubiquinole-8, periplasm)
   3 Ubiquinol-8 [cytosol] + 2 H+ [periplasm] + Nitrite [periplasm] → 3 Ubiquinone-8 [cytosol] + 2 H2O [periplasm] + Ammonium [periplasm]
   Genes: nrfB and nrfC and nrfD and WP_033259868.1

5. Nitrite Reductase (Menaquinole-8, periplasm)
   3 Menaquinol 8 [cytosol] + 2 H+ [periplasm] + Nitrite [periplasm] → 3 Menaquinone 8 [cytosol] + 2 H2O [periplasm] + Ammonium [periplasm]
   Genes: nrfB and nrfC and nrfD and WP_033259868.1

6. Nitrate reductase (Menaquinol-8) (periplasm), EC 1.7.99.4
   Menaquinol 8 [cytosol] + Nitrate [periplasm] → Menaquinone 8 [cytosol] + H2O [periplasm] + Nitrite [periplasm]
   Genes: TR34_RS00565 and TR34_RS00560 and napA

Subsystem: Nitrogen metabolism